SRR9274739.asm1 (Gibbons-Lab/2021_microbiome_course_data): Aromatic Compound degradation
Organism: an organism or community that the file does not name
7 reactions and 7 genes.
The model file names no subsystems; reactions are grouped by the subsystem or pathway that their identifiers have in BiGG, VMH, KEGG or MetaCyc, so a group may be only a fragment of its pathway.

- Benzaldehyde + H2O + Nicotinamide adenine dinucleotide <-> Benzoate + 2 H+ + Nicotinamide adenine dinucleotide - reduced in the cytosol. Benzaldehyde dehydrogenase (EC 1.2.1.28, 1.2.1.29), encoded by k141_151_38.
- ATP + Benzoate + Coenzyme A + 4 H+ -> AMP + Benzoyl-CoA + Diphosphate in the cytosol. Benzoate CoA ligase (EC 6.2.1.25), encoded by k141_88_92.
- Coenzyme A + 4 H+ + O-Succinylbenzoyl-CoA <-> Benzoyl-CoA + Succinyl-CoA in the cytosol. Benzoylsuccinyl-CoA thiolase, no gene assigned.
- Fumarate + Toluene <-> Benzylsuccinate in the cytosol. Benzylsuccinate synthase (EC 4.1.99.11), encoded by k141_42_33 and k141_42_34.
- H2O + E-Phenylitaconyl-CoA <-> (Hydroxymethylphenyl)succinyl-CoA in the cytosol. Phenylitaconyl-CoA hydratase (EC 4.2.1.-), encoded by k141_27_36.
- (Hydroxymethylphenyl)succinyl-CoA + Nicotinamide adenine dinucleotide <-> H+ + Nicotinamide adenine dinucleotide - reduced + O-Succinylbenzoyl-CoA in the cytosol. 2-[hydroxy(phenyl)methyl]-succinyl-CoA dehydrogenase, encoded by k141_147_11 and k141_49_9.
- 4-Hydroxybenzaldehyde + H2O + Nicotinamide adenine dinucleotide <-> 4-Hydroxybenzoate + 2 H+ + Nicotinamide adenine dinucleotide - reduced in the cytosol. 4-hydroxybenzaldehyde dehydrogenase (EC 1.2.1.28, 1.2.1.64), encoded by k141_151_38.